# Peroxisome - Salmonella enterica subsp. enterica serovar Gallinarum/pullorum RKS5078
KEGG pathway sel04146
Organism: Salmonella enterica subsp. enterica serovar Gallinarum/pullorum RKS5078 (Prokaryotes > Bacteria > Enterobacteria > Salmonella)
The steps and any description are KEGG's general ones. This genome's genes are matched to them by orthology.
Class: Cellular Processes > Transport and catabolism

[Genes]
icdA (SPUL_1042): isocitrate dehydrogenase [K00031; EC 1.1.1.42]
fadD (SPUL_1635): long-chain-fatty-acid--CoA ligase [K01897; EC 6.2.1.3]
katE (SPUL_1135): catalase HPII [K03781; EC 1.11.1.6]
sodB (SPUL_1245): superoxide dismutase [K04564; EC 1.15.1.1]
sodA (SPUL_3610): manganese superoxide dismutase [K04564; EC 1.15.1.1]
SPUL_1255: copper-zinc superoxide dismutase [K04565; EC 1.15.1.1]
SPUL_1714: phage encoded superoxide dismutase [cu-zn] 1 precursor (sodCI) [K04565; EC 1.15.1.1]
